Cardiolipin Biosynthesis CL(a-13:0/i-19:0/a-17:0/a-15:0)[rac] (SMP0523915)

Organism: Mus musculus
Category: Metabolite Pathway / Metabolic

Summary:
Cardiolipin (CL) is an important component of the inner mitochondrial membrane where it constitutes about 20% of the total lipid composition. It is essential for the optimal function of numerous enzymes that are involved in mitochondrial energy metabolism (Wikipedia). Cardiolipin biosynthesis occurs mainly in the mitochondria, but there also exists an alternative synthesis route for CDP-diacylglycerol that takes place in the endoplasmic reticulum. This second route may supplement this pathway. All membrane-localized enzymes are coloured dark green in the image. First, dihydroxyacetone phosphate (or glycerone phosphate) from glycolysis is used by the cytosolic enzyme glycerol-3-phosphate dehydrogenase [NAD(+)] to synthesize sn-glycerol 3-phosphate. Second, the mitochondrial outer membrane enzyme glycerol-3-phosphate acyltransferase esterifies an acyl-group to the sn-1 position of sn-glycerol 3-phosphate to form 1-acyl-sn-glycerol 3-phosphate (lysophosphatidic acid or LPA). Third, the enzyme 1-acyl-sn-glycerol-3-phosphate acyltransferase converts LPA into phosphatidic acid (PA or 1,2-diacyl-sn-glycerol 3-phosphate) by esterifying an acyl-group to the sn-2 position of the glycerol backbone. PA is then transferred to the inner mitochondrial membrane to continue cardiolipin synthesis. Fourth, magnesium-dependent phosphatidate cytidylyltransferase catalyzes the conversion of PA into CDP-diacylglycerol. Fifth, CDP-diacylglycerol--glycerol-3-phosphate 3-phosphatidyltransferase synthesizes phosphatidylglycerophosphate (PGP). Sixth, phosphatidylglycerophosphatase and protein-tyrosine phosphatase dephosphorylates PGP to form phosphatidylglycerol (PG). Last, cardiolipin synthase catalyzes the synthesis of cardiolipin by transferring a phosphatidyl group from a second CDP-diacylglycerol to PG. It requires a divalent metal cation cofactor.

Proteins:
Glycerol-3-phosphate dehydrogenase [NAD(+)], cytoplasmic (Gpd1, P13707); Glycerol-3-phosphate dehydrogenase [NAD(+)], cytoplasmic (Gpd1, Q5DTS5); 1-Acyl-sn-glycerol-3-phosphate acyltransferase epsilon (Agpat5, Q9D1E8); 1-acyl-sn-glycerol-3-phosphate acyltransferase epsilon (Agpat5, Q8CGN6); Phosphatidate cytidylyltransferase 2 (Cds2, Q99L43); Phosphatidate cytidylyltransferase 2 (Cds2, Q6NSU1); CDP-diacylglycerol--glycerol-3-phosphate 3-phosphatidyltransferase, mitochondrial (Pgs1, Q8BHF7); CDP-diacylglycerol--glycerol-3-phosphate 3-phosphatidyltransferase, mitochondrial (Pgs1, Q8R4R7); Phosphatidylglycerophosphatase and protein-tyrosine phosphatase 1 (Ptpmt1, Q66GT5); Phosphatidylglycerophosphatase and protein-tyrosine phosphatase 1 (Ptpmt1, Q9D622); Glycerol-3-phosphate acyltransferase; Cardiolipin synthase

Genes in the diagram:
Gpam, Crls1

Metabolites:
Anteisotridecanoyl-CoA; CDP-DG(a-13:0/i-19:0); CDP-DG(a-17:0/a-15:0); Coenzyme A; Cytidine monophosphate; Cytidine triphosphate; Dihydroxyacetone phosphate; Glycerol 3-phosphate; Hydrogen Ion; Isononadecanoyl-CoA; LysoPA(a-13:0/0:0); NAD; NADH; PA(a-13:0/i-19:0); PG(16:0/16:0); PGP(a-13:0/i-19:0); Phosphate; Pyrophosphate; Water

Reactions among these elements:
1. Dihydroxyacetone phosphate + NADH => Glycerol 3-phosphate + NAD; catalyst: Glycerol-3-phosphate dehydrogenase [NAD(+)], cytoplasmic (Gpd1)
2. Anteisotridecanoyl-CoA + Glycerol 3-phosphate => Coenzyme A + LysoPA(a-13:0/0:0); catalyst: Glycerol-3-phosphate acyltransferase
3. LysoPA(a-13:0/0:0) + Isononadecanoyl-CoA => PA(a-13:0/i-19:0) + Coenzyme A; catalyst: 1-Acyl-sn-glycerol-3-phosphate acyltransferase epsilon
4. Cytidine triphosphate + PA(a-13:0/i-19:0) => Pyrophosphate + CDP-DG(a-13:0/i-19:0); catalyst: Phosphatidate cytidylyltransferase 2
5. CDP-DG(a-13:0/i-19:0) + Glycerol 3-phosphate => PGP(a-13:0/i-19:0) + Cytidine monophosphate; catalyst: CDP-diacylglycerol--glycerol-3-phosphate 3-phosphatidyltransferase, mitochondrial

References:
PMID 3027100, PMID 3755721, PMID 3015943, PMID 1721057, PMID 16682971, PMID 16141072